# Fatty acid metabolism - Haploplasma axanthum
KEGG pathway aaxa01212
Organism: Haploplasma axanthum (Prokaryotes > Bacteria > Mycoplasmatota > Haploplasma)
Genes are placed on KEGG's reference pathway by orthology. The organism may not use every step.
Class: Pathway map

[Fatty acid biosynthesis, elongation (module M00083, complete in this genome)]
1. Acetyl-[acyl-carrier protein] + Malonyl-[acyl-carrier protein] => Acetoacetyl-[acp]. Acetyl-[acyl-carrier protein] + Malonyl-[acyl-carrier protein] <=> Acetoacetyl-[acp] + CO2 + Acyl-carrier protein (R04355, EC 2.3.1.179). Catalysed by 3-oxoacyl-[acyl-carrier-protein] synthase II: fabF (NCTC10138_01366).
2. Acetoacetyl-[acp] => (3R)-3-Hydroxybutanoyl-[acyl-carrier protein]. (3R)-3-Hydroxybutanoyl-[acyl-carrier protein] + NADP+ <=> Acetoacetyl-[acp] + NADPH + H+ (R04533, EC 1.1.1.100). Catalysed by 3-oxoacyl-[acyl-carrier protein] reductase: fabG (NCTC10138_01367).
3. (3R)-3-Hydroxybutanoyl-[acyl-carrier protein] => But-2-enoyl-[acyl-carrier protein]. (3R)-3-Hydroxybutanoyl-[acyl-carrier protein] <=> But-2-enoyl-[acyl-carrier protein] + H2O (R04428, EC 4.2.1.59). Catalysed by 3-hydroxyacyl-[acyl-carrier-protein] dehydratase: fabZ (NCTC10138_01365).
4. But-2-enoyl-[acyl-carrier protein] => Butyryl-[acp]. Butyryl-[acp] + NAD+ <=> But-2-enoyl-[acyl-carrier protein] + NADH + H+ (R04429, EC 1.3.1.9). Catalysed by enoyl-[acyl-carrier protein] reductase II: NCTC10138_01369.
5. Butyryl-[acp] + Malonyl-[acyl-carrier protein] => 3-Oxohexanoyl-[acp]. Butyryl-[acp] + Malonyl-[acyl-carrier protein] <=> 3-Oxohexanoyl-[acp] + CO2 + Acyl-carrier protein (R04952, EC 2.3.1.179). Catalysed by 3-oxoacyl-[acyl-carrier-protein] synthase II: fabF.
6. 3-Oxohexanoyl-[acp] => (3R)-3-Hydroxyhexanoyl-[acyl-carrier protein]. (3R)-3-Hydroxyhexanoyl-[acyl-carrier protein] + NADP+ <=> 3-Oxohexanoyl-[acp] + NADPH + H+ (R04953, EC 1.1.1.100). Catalysed by 3-oxoacyl-[acyl-carrier protein] reductase: fabG.
7. (3R)-3-Hydroxyhexanoyl-[acyl-carrier protein] => trans-Hex-2-enoyl-[acp]. (3R)-3-Hydroxyhexanoyl-[acyl-carrier protein] <=> trans-Hex-2-enoyl-[acp] + H2O (R04954, EC 4.2.1.59). Catalysed by 3-hydroxyacyl-[acyl-carrier-protein] dehydratase: fabZ.
8. trans-Hex-2-enoyl-[acp] => Hexanoyl-[acp]. Hexanoyl-[acp] + NAD+ <=> trans-Hex-2-enoyl-[acp] + NADH + H+ (R04955, EC 1.3.1.9). Catalysed by enoyl-[acyl-carrier protein] reductase II: NCTC10138_01369.
9. Hexanoyl-[acp] + Malonyl-[acyl-carrier protein] => 3-Oxooctanoyl-[acp]. Hexanoyl-[acp] + Malonyl-[acyl-carrier protein] <=> 3-Oxooctanoyl-[acp] + CO2 + Acyl-carrier protein (R04957, EC 2.3.1.179). Catalysed by 3-oxoacyl-[acyl-carrier-protein] synthase II: fabF.
10. 3-Oxooctanoyl-[acp] => (3R)-3-Hydroxyoctanoyl-[acyl-carrier protein]. (3R)-3-Hydroxyoctanoyl-[acyl-carrier protein] + NADP+ <=> 3-Oxooctanoyl-[acp] + NADPH + H+ (R04536, EC 1.1.1.100). Catalysed by 3-oxoacyl-[acyl-carrier protein] reductase: fabG.
11. (3R)-3-Hydroxyoctanoyl-[acyl-carrier protein] => trans-Oct-2-enoyl-[acp]. (3R)-3-Hydroxyoctanoyl-[acyl-carrier protein] <=> trans-Oct-2-enoyl-[acp] + H2O (R04537, EC 4.2.1.59). Catalysed by 3-hydroxyacyl-[acyl-carrier-protein] dehydratase: fabZ.
12. trans-Oct-2-enoyl-[acp] => Octanoyl-[acp]. Octanoyl-[acp] + NAD+ <=> trans-Oct-2-enoyl-[acp] + NADH + H+ (R04958, EC 1.3.1.9). Catalysed by enoyl-[acyl-carrier protein] reductase II: NCTC10138_01369.
13. Octanoyl-[acp] + Malonyl-[acyl-carrier protein] => 3-Oxodecanoyl-[acp]. Octanoyl-[acp] + Malonyl-[acyl-carrier protein] <=> 3-Oxodecanoyl-[acp] + CO2 + Acyl-carrier protein (R04960, EC 2.3.1.179). Catalysed by 3-oxoacyl-[acyl-carrier-protein] synthase II: fabF.
14. 3-Oxodecanoyl-[acp] => (3R)-3-Hydroxydecanoyl-[acyl-carrier protein]. (3R)-3-Hydroxydecanoyl-[acyl-carrier protein] + NADP+ <=> 3-Oxodecanoyl-[acp] + NADPH (R04534, EC 1.1.1.100). Catalysed by 3-oxoacyl-[acyl-carrier protein] reductase: fabG.
15. (3R)-3-Hydroxydecanoyl-[acyl-carrier protein] => trans-Dec-2-enoyl-[acp]. (3R)-3-Hydroxydecanoyl-[acyl-carrier protein] <=> trans-Dec-2-enoyl-[acp] + H2O (R04535, EC 4.2.1.59). Catalysed by 3-hydroxyacyl-[acyl-carrier-protein] dehydratase: fabZ.
16. trans-Dec-2-enoyl-[acp] => Decanoyl-[acp]. Decanoyl-[acp] + NAD+ <=> trans-Dec-2-enoyl-[acp] + NADH + H+ (R04961, EC 1.3.1.9). Catalysed by enoyl-[acyl-carrier protein] reductase II: NCTC10138_01369.
17. Decanoyl-[acp] + Malonyl-[acyl-carrier protein] => 3-Oxododecanoyl-[acp]. Decanoyl-[acp] + Malonyl-[acyl-carrier protein] <=> 3-Oxododecanoyl-[acp] + CO2 + Acyl-carrier protein (R04963, EC 2.3.1.179). Catalysed by 3-oxoacyl-[acyl-carrier-protein] synthase II: fabF.
18. 3-Oxododecanoyl-[acp] => (3R)-3-Hydroxydodecanoyl-[acyl-carrier protein]. (3R)-3-Hydroxydodecanoyl-[acyl-carrier protein] + NADP+ <=> 3-Oxododecanoyl-[acp] + NADPH + H+ (R04964, EC 1.1.1.100). Catalysed by 3-oxoacyl-[acyl-carrier protein] reductase: fabG.
19. (3R)-3-Hydroxydodecanoyl-[acyl-carrier protein] => trans-Dodec-2-enoyl-[acp]. (3R)-3-Hydroxydodecanoyl-[acyl-carrier protein] <=> trans-Dodec-2-enoyl-[acp] + H2O (R04965, EC 4.2.1.59). Catalysed by 3-hydroxyacyl-[acyl-carrier-protein] dehydratase: fabZ.
20. trans-Dodec-2-enoyl-[acp] => Dodecanoyl-[acyl-carrier protein]. Dodecanoyl-[acyl-carrier protein] + NAD+ <=> trans-Dodec-2-enoyl-[acp] + NADH + H+ (R04724, EC 1.3.1.9). Catalysed by enoyl-[acyl-carrier protein] reductase II: NCTC10138_01369.
21. Dodecanoyl-[acyl-carrier protein] + Malonyl-[acyl-carrier protein] => 3-Oxotetradecanoyl-[acp]. Dodecanoyl-[acyl-carrier protein] + Malonyl-[acyl-carrier protein] <=> 3-Oxotetradecanoyl-[acp] + CO2 + Acyl-carrier protein (R04726, EC 2.3.1.179). Catalysed by 3-oxoacyl-[acyl-carrier-protein] synthase II: fabF.
22. 3-Oxotetradecanoyl-[acp] => (3R)-3-Hydroxytetradecanoyl-[acyl-carrier protein]. (3R)-3-Hydroxytetradecanoyl-[acyl-carrier protein] + NADP+ <=> 3-Oxotetradecanoyl-[acp] + NADPH + H+ (R04566, EC 1.1.1.100). Catalysed by 3-oxoacyl-[acyl-carrier protein] reductase: fabG.
23. (3R)-3-Hydroxytetradecanoyl-[acyl-carrier protein] => trans-Tetradec-2-enoyl-[acp]. (3R)-3-Hydroxytetradecanoyl-[acyl-carrier protein] <=> trans-Tetradec-2-enoyl-[acp] + H2O (R04568, EC 4.2.1.59). Catalysed by 3-hydroxyacyl-[acyl-carrier-protein] dehydratase: fabZ.
24. trans-Tetradec-2-enoyl-[acp] => Tetradecanoyl-[acp]. Tetradecanoyl-[acp] + NAD+ <=> trans-Tetradec-2-enoyl-[acp] + NADH + H+ (R04966, EC 1.3.1.9). Catalysed by enoyl-[acyl-carrier protein] reductase II: NCTC10138_01369.
25. Tetradecanoyl-[acp] + Malonyl-[acyl-carrier protein] => 3-Oxohexadecanoyl-[acp]. Tetradecanoyl-[acp] + Malonyl-[acyl-carrier protein] <=> 3-Oxohexadecanoyl-[acp] + CO2 + Acyl-carrier protein (R04968, EC 2.3.1.179). Catalysed by 3-oxoacyl-[acyl-carrier-protein] synthase II: fabF.
26. 3-Oxohexadecanoyl-[acp] => (3R)-3-Hydroxypalmitoyl-[acyl-carrier protein]. (3R)-3-Hydroxypalmitoyl-[acyl-carrier protein] + NADP+ <=> 3-Oxohexadecanoyl-[acp] + NADPH + H+ (R04543, EC 1.1.1.100). Catalysed by 3-oxoacyl-[acyl-carrier protein] reductase: fabG.
27. (3R)-3-Hydroxypalmitoyl-[acyl-carrier protein] => trans-Hexadec-2-enoyl-[acp]. (3R)-3-Hydroxypalmitoyl-[acyl-carrier protein] <=> trans-Hexadec-2-enoyl-[acp] + H2O (R04544, EC 4.2.1.59). Catalysed by 3-hydroxyacyl-[acyl-carrier-protein] dehydratase: fabZ.
28. trans-Hexadec-2-enoyl-[acp] => Hexadecanoyl-[acp]. Hexadecanoyl-[acp] + NAD+ <=> trans-Hexadec-2-enoyl-[acp] + NADH + H+ (R04969, EC 1.3.1.9). Catalysed by enoyl-[acyl-carrier protein] reductase II: NCTC10138_01369.

[Fatty acid biosynthesis, initiation (module M00082, partly present)]
1. Acetyl-CoA => Malonyl-CoA. ATP + Acetyl-CoA + HCO3- <=> ADP + Orthophosphate + Malonyl-CoA (R00742, EC 6.4.1.2). Catalysed by acetyl-CoA carboxylase, biotin carboxylase subunit: accC (NCTC10138_01372); acetyl-CoA carboxylase carboxyl transferase subunit alpha: accA (NCTC10138_01370); acetyl-CoA carboxylase carboxyl transferase subunit beta: accD (NCTC10138_01371); acetyl-CoA carboxylase biotin carboxyl carrier protein: accB (NCTC10138_01373).
2. Malonyl-CoA => Malonyl-[acyl-carrier protein]. Malonyl-CoA + Acyl-carrier protein <=> CoA + Malonyl-[acyl-carrier protein] (R01626, EC 2.3.1.39). Catalysed by [acyl-carrier-protein] S-malonyltransferase: fabD (NCTC10138_01368).
3. From the substrate of step 1: Acetyl-CoA => Acetyl-[acyl-carrier protein]. Reaction R01624. No gene is listed for this step.
4. Acetyl-[acyl-carrier protein] + Malonyl-[acyl-carrier protein] => Acetoacetyl-[acp]. Reaction R04355 (fabF), as in step 1 of module M00083.

[Further reactions]
Hexadecanoyl-[acp] => 3-Oxostearoyl-[acp]. Hexadecanoyl-[acp] + Malonyl-[acyl-carrier protein] <=> 3-Oxostearoyl-[acp] + Acyl-carrier protein + CO2 (R07762, EC 2.3.1.179). Catalysed by 3-oxoacyl-[acyl-carrier-protein] synthase II: fabF.
3-Oxostearoyl-[acp] => (3R)-3-Hydroxyoctadecanoyl-[acyl-carrier protein]. 3-Oxostearoyl-[acp] + NADPH + H+ <=> (3R)-3-Hydroxyoctadecanoyl-[acyl-carrier protein] + NADP+ (R07763, EC 1.1.1.100). Catalysed by 3-oxoacyl-[acyl-carrier protein] reductase: fabG.
(3R)-3-Hydroxyoctadecanoyl-[acyl-carrier protein] => (2E)-Octadecenoyl-[acp]. (3R)-3-Hydroxyoctadecanoyl-[acyl-carrier protein] <=> (2E)-Octadecenoyl-[acp] + H2O (R07764, EC 2.3.1.-, 4.2.1.-). Catalysed by 3-hydroxyacyl-[acyl-carrier-protein] dehydratase: fabZ.
(2E)-Octadecenoyl-[acp] => Octadecanoyl-[acyl-carrier protein]. (2E)-Octadecenoyl-[acp] + NADH + H+ <=> Octadecanoyl-[acyl-carrier protein] + NAD+ (R07765, EC 1.3.1.9). Catalysed by enoyl-[acyl-carrier protein] reductase II: NCTC10138_01369.

[Modules complete in this genome]
Fatty acid biosynthesis, elongation (M00083)
